Model Exported from COBRA Toolbox (hongzhonglu/yeast_GEM_multi_omics_analysis): Valine, leucine and isoleucine metabolism
Organism: Saccharomyces cerevisiae S288C
19 reactions and 11 genes.

- 2-oxobutanoate + H+ + pyruvate → (S)-2-acetyl-2-hydroxybutanoate + carbon dioxide in the cytoplasm. 2-aceto-2-hydroxybutanoate synthase, encoded by (ILV6 and ILV2) or ILV2.
- (S)-2-acetyl-2-hydroxybutanoate + H+ + NADPH → (2R,3R)-2,3-dihydroxy-3-methylpentanoate + NADP(+) in the cytoplasm. ketol-acid reductoisomerase (2-aceto-2-hydroxybutanoate), encoded by ILV5.
- (2R,3R)-2,3-dihydroxy-3-methylpentanoate → (S)-3-methyl-2-oxopentanoate + H2O in the cytoplasm. dihydroxy-acid dehydratase (2,3-dihydroxy-3-methylpentanoate), encoded by ILV3.
- (2S)-2-isopropyl-3-oxosuccinate + H+ → 4-methyl-2-oxopentanoate + carbon dioxide in the cytoplasm. 2-oxo-4-methyl-3-carboxypentanoate decarboxylation, no gene assigned.
- (2R,3S)-3-isopropylmalate ⇌ 2-isopropylmaleic acid + H2O in the cytoplasm. 3-isopropylmalate dehydratase, encoded by LEU1.
- 2-isopropylmaleic acid + H2O ⇌ 2-isopropylmalate in the cytoplasm. 2-isopropylmalate hydratase, encoded by LEU1.
- (2R,3S)-3-isopropylmalate + NAD → (2S)-2-isopropyl-3-oxosuccinate + H+ + NADH in the cytoplasm. 3-isopropylmalate dehydrogenase, encoded by LEU2.
- (2S)-2-isopropyl-3-oxosuccinate + H+ → 4-methyl-2-oxopentanoate + carbon dioxide in the cytoplasm. 2-oxo-4-methyl-3-carboxypentanoate decarboxylation, no gene assigned.
- 2-oxoglutarate + L-leucine ⇌ 4-methyl-2-oxopentanoate + L-glutamate in the cytoplasm. leucine transaminase, encoded by BAT2.
- 2-oxoglutarate + L-isoleucine ⇌ (S)-3-methyl-2-oxopentanoate + L-glutamate in the cytoplasm. isoleucine transaminase, encoded by BAT2.
- 2-oxoglutarate + L-valine ⇌ 3-methyl-2-oxobutanoate + L-glutamate in the cytoplasm. valine transaminase, encoded by BAT2.
- 3-methyl-2-oxobutanoate + acetyl-CoA + H2O → 2-isopropylmalate + coenzyme A + H+ in the cytoplasm. 2-isopropylmalate synthase, encoded by LEU4 or LEU9.
- H+ + 2 pyruvate → 2-acetyllactic acid + carbon dioxide in the cytoplasm. acetolactate synthase, encoded by (ILV6 and ILV2) or ILV2.
- 2-acetyllactic acid + H+ + NADPH → (R)-2,3-dihydroxy-3-methylbutanoate + NADP(+) in the cytoplasm. acetohydroxy acid isomeroreductase, encoded by ILV5.
- (R)-2,3-dihydroxy-3-methylbutanoate → 3-methyl-2-oxobutanoate + H2O in the cytoplasm. dihydroxy-acid dehydratase (2,3-dihydroxy-3-methylbutanoate), encoded by ILV3.
- 3-methyl-2-oxobutanoate + acetyl-CoA + H2O → 2-isopropylmalate + coenzyme A + H+ in the cytoplasm. 2-isopropylmalate synthase, encoded by LEU4.
- 2-oxoglutarate + L-valine ⇌ 3-methyl-2-oxobutanoate + L-glutamate in the cytoplasm. valine transaminase, mitochondiral, encoded by BAT1.
- H2O + NAD + (S)-Methylmalonate semialdehyde ⇌ 2 H+ + NADH + Methylmalonate in the cytoplasm. (S)-Methylmalonate semialdehyde:NAD+ oxidoreductase, encoded by HFD1. added after new annotation (PR #142)
- NAD + (2R,3S)-3-methylmalate → 2-oxobutanoate + carbon dioxide + NADH in the cytoplasm. (2R,3S)-3-methylmalate:NAD+ oxidoreductase, no gene assigned. metabolites observed in metabolomics data (PR #156)